UTI89 (PaulineGHG/aucomana): C4 photosynthetic carbon assimilation cycle, PEPCK type
Organism: an organism or community that the file does not name
7 reactions and 10 genes.

1. putative aminotransferase
   L-aspartate + 2-oxoglutarate ⇌ oxaloacetate + L-glutamate  (cytosol)
   Genes: (UTI89_C1658) or (UTI89_C2711) or (UTI89_C2572) or (UTI89_C1000)

2. putative aminotransferase
   2-oxoglutarate + L-aspartate ⇌ oxaloacetate + L-glutamate  (cytosol)
   Genes: (UTI89_C1658) or (UTI89_C2711) or (UTI89_C2572) or (UTI89_C1000)

3. NADP-dependent malate dehydrogenase
   (S)-malate + NADP+ ⇌ H+ + NADPH + oxaloacetate  (cytosol)
   Genes: UTI89_C2787

4. ATP phosphoenolpyruvate carboxykinase
   oxaloacetate + ATP → phosphoenolpyruvate + ADP + CO2  (cytosol)
   Genes: UTI89_C3903

5. phosphoenolpyruvate carboxylase subunit
   phosphoenolpyruvate + hydrogencarbonate → phosphate + oxaloacetate  (cytosol)
   Genes: UTI89_C4547

6. NADP-dependent malate dehydrogenase
   (S)-malate + NADP+ → pyruvate + CO2 + NADPH  (cytosol)
   Genes: UTI89_C2787

7. carnitine operon protein CaiE
   hydrogencarbonate + H+ ⇌ CO2 + H2O  (cytosol)
   Genes: (UTI89_C0139) or (UTI89_C0041) or (UTI89_C1400)